Path2Models BMID000000142655: Tyrosine metabolism
Organism: Bacillus amyloliquefaciens subsp. plantarum YAU B9601-Y2
8 reactions and 9 genes.
The model assigns no subsystems; reactions are grouped by the KEGG pathway of their KEGG reaction, so a group may be only a fragment of its pathway. Arrows are two-way because the pipeline did not curate directions.

1. Succinate-semialdehyde:NADP+ oxidoreductase, EC 1.2.1.16, 1.2.1.79
   2 H(+) + succinate(2-) + NADPH ⇌ 4-oxobutanoate + H2O + NADP(+)  (intracellular)
   Genes: BANAU_0352

2. Succinate-semialdehyde:NAD+ oxidoreductase, EC 1.2.1.16, 1.2.1.24
   2 H(+) + NADH(2-) + succinate(2-) ⇌ 4-oxobutanoate + H2O + NAD(+)  (intracellular)
   Genes: BANAU_0352

3. 3,4-dihydroxyphenylethyleneglycol:NAD+ oxidoreductase, EC 1.1.1.1
   3,4-dihydroxyphenylethyleneglycol + NAD(+) ⇌ H(+) + NADH(2-) + 3,4-dihydroxymandelaldehyde  (intracellular)
   Genes: BANAU_0298 or BANAU_0505 or BANAU_1865

4. 4-hydroxyphenylacetate,NADH:oxygen oxidoreductase (3-hydroxylating), EC 1.14.14.9
   H2O + (3,4-dihydroxyphenyl)acetate + NAD(+) ⇌ H(+) + NADH(2-) + dioxygen + 4-hydroxyphenylacetate  (intracellular)
   Genes: BANAU_0209

5. 3-Hydroxyphenylacetate,NADH:oxygen oxidoreductase (3-hydroxylating), EC 1.14.14.9
   H2O + (3,4-dihydroxyphenyl)acetate + NAD(+) ⇌ H(+) + NADH(2-) + 3-hydroxyphenylacetate + dioxygen  (intracellular)
   Genes: BANAU_0209

6. L-Tyrosine:oxygen oxidoreductase (deaminating), EC 1.4.3.2
   H(+) + H2O + dioxygen + L-tyrosine zwitterion ⇌ H(+) + NH4(+) + 3-(4-hydroxyphenyl)pyruvate + hydrogen peroxide  (intracellular)
   Genes: BANAU_0590 or BANAU_0885 or BANAU_2203 or BANAU_2229

7. L-tyrosine:2-oxoglutarate aminotransferase, EC 2.6.1.1, 2.6.1.5, 2.6.1.57, 2.6.1.9
   2-oxoglutarate + L-tyrosine zwitterion ⇌ 3-(4-hydroxyphenyl)pyruvate + L-glutamate  (intracellular)
   Genes: BANAU_0590 or BANAU_0885 or BANAU_2203 or BANAU_2229

8. L-tyrosine:pyruvate aminotransferase, EC 2.6.1.58
   pyruvate + L-tyrosine zwitterion ⇌ 3-(4-hydroxyphenyl)pyruvate + L-alanine zwitterion  (intracellular)
   Genes: BANAU_0590 or BANAU_0885 or BANAU_2203 or BANAU_2229

Genes: BANAU_0352, BANAU_0298, BANAU_0505, BANAU_1865, BANAU_0209, BANAU_0590, BANAU_0885, BANAU_2203, BANAU_2229